One subsystem of ModelinRefCondition_suc6p (SystemsBioinformatics/cbmpy), a genome-scale metabolic model of an organism or community that the file does not name: 7 reactions.
The model file names no subsystems; reactions are grouped by the subsystem or pathway that their identifiers have in BiGG, VMH, KEGG or MetaCyc, so a group may be only a fragment of its pathway.

1. 1,4-dihydroxy-2-naphthoate phytyltransferase
   2 Oxidized ferredoxin + Phytyl diphosphate + 1,4-Dihydroxy-2-naphthoate → H+ + CO2 + Diphosphate + 2 Reduced ferredoxin + Demethylphylloquinone  (cytosol)

2. homogenitisate phytyltransferase, EC 2.5.1.115
   H+ + Homogentisate + Phytyl diphosphate → CO2 + Diphosphate + 2-Methyl-6-phytylquinol  (cytosol)

3. tocopherol cyclase (d), EC 5.5.1.24
   2-Methyl-6-phytylquinol → delta-Tocopherol  (cytosol)

4. tocopherol O-methyltransferase(2), EC 2.1.1.95
   S-Adenosyl-L-methionine + delta-Tocopherol ⇌ H+ + S-Adenosyl-L-homocysteine + beta-Tocopherol  (cytosol)

5. 2-methyl-6-phytylbenzoquinone methyltransferase, EC 2.1.1.295
   S-Adenosyl-L-methionine + 2-Methyl-6-phytylquinol ⇌ H+ + S-Adenosyl-L-homocysteine + 2,3-Dimethyl-5-phytylquinol  (cytosol)

6. tocopherol cyclase (g), EC 5.5.1.24
   2,3-Dimethyl-5-phytylquinol ⇌ gamma-Tocopherol  (cytosol)

7. tocopherol O-methyltransferase, EC 2.1.1.95
   S-Adenosyl-L-methionine + gamma-Tocopherol ⇌ H+ + S-Adenosyl-L-homocysteine + alpha-Tocopherol  (cytosol)

Subsystem: Ubiquinone and other pterpenoids biosynthesis